One subsystem of target_model_Cluster09_nrps_t1pks (kaist-sbml/gem), a genome-scale metabolic model of an organism or community that the file does not name: 7 reactions and 22 genes.

1. L-alanine dehydrogenase, EC 1.4.1.1
   H2O + NAD+ + L-Alanine -> Pyruvate + NADH + H+ + Ammonium  (cytoplasm)
   Genes: SAP1_RS33545

2. L-alanine transaminase, EC 2.6.1.2
   L-Alanine + 2-Oxoglutarate <-> L-Glutamate + Pyruvate  (cytoplasm)
   Genes: SAP1_RS17065 or SAP1_RS25410 or SAP1_RS10605

3. 3-Aminopropanoate:2-oxoglutarate aminotransferase
   beta-Alanine + 2-Oxoglutarate <-> Malonate semialdehyde + L-Glutamate  (cytoplasm)
   Genes: SAP1_RS23595 or SAP1_RS11990 or SAP1_RS10325 or SAP1_RS36625 or SAP1_RS17755 or SAP1_RS13505 or SAP1_RS12905 or SAP1_RS34840 or SAP1_RS08745 or SAP1_RS13645 or SAP1_RS36875 or SAP1_RS23595 or SAP1_RS11990 or SAP1_RS10325 or SAP1_RS36625 or SAP1_RS17755 or SAP1_RS13505 or SAP1_RS12905 or SAP1_RS08745 or SAP1_RS13645 or SAP1_RS36875 or SAP1_RS36525

4. aspartate transaminase, EC 2.6.1.1
   L-Aspartate + 2-Oxoglutarate <-> Oxaloacetate + L-Glutamate  (cytoplasm)
   Genes: SAP1_RS17065 or SAP1_RS23410 or SAP1_RS25410 or SAP1_RS10605

5. alanine racemase, EC 5.1.1.1
   L-Alanine <-> D-Alanine  (cytoplasm)
   Genes: SAP1_RS25710

6. asparagine synthase (glutamine-hydrolysing), EC 6.3.5.4
   H2O + L-Aspartate + L-Glutamine + ATP -> L-Glutamate + L-Asparagine + Diphosphate + H+ + AMP  (cytoplasm)
   Genes: SCO0386

7. L-aspartate oxidase, EC 1.4.3.16, 1.4.3.2
   O2 + L-Aspartate + H2O -> Ammonium + Hydrogen peroxide + Oxaloacetate  (cytoplasm)
   Genes: SAP1_RS24285 or SAP1_RS17635 or SAP1_RS16530

Genes: SAP1_RS33545, SAP1_RS25710, SAP1_RS17065, SAP1_RS25410, SAP1_RS10605, SAP1_RS23595, SAP1_RS11990, SAP1_RS10325, SAP1_RS36625, SAP1_RS17755, SAP1_RS13505, SAP1_RS12905, SAP1_RS34840, SAP1_RS08745, SAP1_RS13645, SAP1_RS36875, SAP1_RS36525, SCO0386, SAP1_RS24285, SAP1_RS17635, SAP1_RS16530, SAP1_RS23410

Subsystem: Alanine and Aspartate Metabolism